SRR9219909.asm1 (Gibbons-Lab/2021_microbiome_course_data): Xylan Metabolism
Organism: an organism or community that the file does not name
4 reactions and 2 genes.
The model file names no subsystems; reactions are grouped by the subsystem or pathway that their identifiers have in BiGG, VMH, KEGG or MetaCyc, so a group may be only a fragment of its pathway.

1. Alpha-glucuronidase, de-branching xylan (GLCURS1)
   H2O + Xylan (4 backbone units, 1 glcur side chain) <-> D-Glucuronate + Xylotetraose  (cytosol)

2. Exo-xylosidase (XYLOS1)
   3 H2O + Xylotetraose <-> 4 D-Xylose  (cytosol)
   Genes: k141_139_229 or k141_139_233

3. Exo-xylosidase (XYLOS2)
   2 H2O + Xylotriose <-> 3 D-Xylose  (cytosol)
   Genes: k141_139_229 or k141_139_233

4. Exo-xylosidase (XYLOS3)
   H2O + Xylobiose <-> 2 D-Xylose  (cytosol)
   Genes: k141_139_229 or k141_139_233

Genes: k141_139_229, k141_139_233